A KEGG organism pathway
Organism: Xanthomonas arboricola (Prokaryotes > Bacteria > other Gammaproteobacteria > Xanthomonas) (part 2 of 3)
The steps and any description are KEGG's general ones. This genome's genes are matched to them by orthology.

## Reaction sequence 16
5) 2-Polyprenyl-6-hydroxyphenol <=> 2-Polyprenyl-6-methoxyphenol. 2-Polyprenyl-6-hydroxyphenol + S-Adenosyl-L-methionine <=> 2-Polyprenyl-6-methoxyphenol + S-Adenosyl-L-homocysteine (R08769, EC 2.1.1.222). Catalysed by 2-polyprenyl-6-hydroxyphenyl methylase / 3-demethylubiquinone-9 3-methyltransferase: XB05_06925.
6) 2-Polyprenyl-6-methoxyphenol <=> 2-Methoxy-6-all-trans-polyprenyl-1,4-benzoquinol. 2-Polyprenyl-6-methoxyphenol + Oxygen <=> 2-Methoxy-6-all-trans-polyprenyl-1,4-benzoquinol + H2O (R12658, EC 1.14.13.-). Catalysed by 2-octaprenyl-6-methoxyphenol hydroxylase: XB05_21210.
7) 2-Methoxy-6-all-trans-polyprenyl-1,4-benzoquinol <=> 5-Methoxy-2-methyl-3-(all-trans-polyprenyl)benzene-1,4-diol. S-Adenosyl-L-methionine + 2-Methoxy-6-all-trans-polyprenyl-1,4-benzoquinol <=> S-Adenosyl-L-homocysteine + 5-Methoxy-2-methyl-3-(all-trans-polyprenyl)benzene-1,4-diol (R09737, EC 2.1.1.201). Catalysed by demethylmenaquinone methyltransferase / 2-methoxy-6-polyprenyl-1,4-benzoquinol methylase: XB05_20565.
8) 5-Methoxy-2-methyl-3-(all-trans-polyprenyl)benzene-1,4-diol <=> 3-Demethylubiquinol. 5-Methoxy-2-methyl-3-(all-trans-polyprenyl)benzene-1,4-diol + Reduced acceptor + Oxygen <=> 3-Demethylubiquinol + Acceptor + H2O (R12067, EC 1.14.99.60). Catalysed by 3-demethoxyubiquinol 3-hydroxylase: XB05_21215; 3-demethoxyubiquinol 3-hydroxylase: XB05_19485.
9) 3-Demethylubiquinol <=> Ubiquinol. S-Adenosyl-L-methionine + 3-Demethylubiquinol <=> S-Adenosyl-L-homocysteine + Ubiquinol (R12657, EC 2.1.1.64). Catalysed by 2-polyprenyl-6-hydroxyphenyl methylase / 3-demethylubiquinone-9 3-methyltransferase: XB05_06925.

## Reaction sequence 17 (genes listed for only part of it)
1) D-Glucose 1-phosphate <=> ADP-glucose. Reaction R00948. No gene is listed for this step.
2) ADP-glucose <=> Amylose. ADP-glucose + Amylose <=> ADP + Amylose (R02421, EC 2.4.1.21). Catalysed by starch synthase: XB05_18615.
3) Amylose <=> Starch (R02110, EC 2.4.1.18). Catalysed by 1,4-alpha-glucan branching enzyme: XB05_17440, XB05_18620.
4) Starch <=> Maltodextrin. Starch + n H2O <=> (n+1) Maltodextrin (R11261, EC 3.2.1.68). Catalysed by isoamylase: XB05_10860, XB05_18645.
5) Maltodextrin <=> 1-alpha-D-[(1->4)-alpha-D-Glucosyl](n-1)-alpha-D-glucopyranoside (R01824, EC 5.4.99.15). Catalysed by (1->4)-alpha-D-glucan 1-alpha-D-glucosylmutase: XB05_18635.
6) 1-alpha-D-[(1->4)-alpha-D-Glucosyl](n-1)-alpha-D-glucopyranoside <=> alpha,alpha-Trehalose. 1-alpha-D-[(1->4)-alpha-D-Glucosyl](n-1)-alpha-D-glucopyranoside + H2O <=> alpha,alpha-Trehalose + Maltodextrin (R11256, EC 3.2.1.141). Catalysed by maltooligosyltrehalose trehalohydrolase: XB05_18625.

## Reaction sequence 18 (genes listed for only part of it)
1) Ammonia <=> L-Glutamine. ATP + L-Glutamate + Ammonia <=> ADP + Orthophosphate + L-Glutamine (R00253, EC 6.3.1.2). Catalysed by glutamine synthetase: XB05_07280, XB05_07290, glnA (XB05_17700).
2) L-Glutamine <=> Carbamoyl phosphate. 2 ATP + L-Glutamine + HCO3- + H2O <=> 2 ADP + Orthophosphate + L-Glutamate + Carbamoyl phosphate (R00575, EC 6.3.5.5). Catalysed by carbamoyl-phosphate synthase large subunit: carB (XB05_04445); carbamoyl-phosphate synthase small subunit: XB05_04435.
3) Carbamoyl phosphate <=> L-Citrulline. Reaction R01398. No gene is listed for this step.
4) L-Citrulline <=> N-(L-Arginino)succinate. ATP + L-Citrulline + L-Aspartate <=> AMP + Diphosphate + N-(L-Arginino)succinate (R01954, EC 6.3.4.5). Catalysed by argininosuccinate synthase: XB05_06830.
5) N-(L-Arginino)succinate <=> L-Arginine. N-(L-Arginino)succinate <=> Fumarate + L-Arginine (R01086, EC 4.3.2.1). Catalysed by argininosuccinate lyase: XB05_06805.
6) L-Arginine <=> CO2 + Ammonia. Reaction R13308. No gene is listed for this step.

## Reaction sequence 19 (genes listed for only part of it)
1) Dimethylallyl diphosphate + Isopentenyl diphosphate <=> Geranyl diphosphate. Dimethylallyl diphosphate + Isopentenyl diphosphate <=> Diphosphate + Geranyl diphosphate (R01658, EC 2.5.1.1). Catalysed by farnesyl diphosphate synthase: XB05_08615.
2) Geranyl diphosphate + Isopentenyl diphosphate <=> trans,trans-Farnesyl diphosphate. Geranyl diphosphate + Isopentenyl diphosphate <=> Diphosphate + trans,trans-Farnesyl diphosphate (R02003, EC 2.5.1.10). Catalysed by farnesyl diphosphate synthase: XB05_08615.
3) trans,trans-Farnesyl diphosphate + Isopentenyl diphosphate <=> Geranylgeranyl diphosphate. Reaction R02061. No gene is listed for this step.

## Further reactions
  3-Oxo-OPC8-CoA <=> OPC6-CoA. OPC6-CoA + Acetyl-CoA <=> CoA + 3-Oxo-OPC8-CoA (R07891, EC 2.3.1.16). Catalysed by acetyl-CoA acyltransferase: XB05_05470.
  3-Oxo-OPC6-CoA <=> OPC4-CoA. OPC4-CoA + Acetyl-CoA <=> CoA + 3-Oxo-OPC6-CoA (R07895, EC 2.3.1.16). Catalysed by acetyl-CoA acyltransferase: XB05_05470.
  3-Oxo-OPC4-CoA <=> (+)-7-Isojasmonic acid CoA. (+)-7-Isojasmonic acid CoA + Acetyl-CoA <=> CoA + 3-Oxo-OPC4-CoA (R07899, EC 2.3.1.16). Catalysed by acetyl-CoA acyltransferase: XB05_05470.
  Acetyl-CoA <=> Acetoacetyl-CoA. 2 Acetyl-CoA <=> CoA + Acetoacetyl-CoA (R00238, EC 2.3.1.16, 2.3.1.9). Catalysed by acetyl-CoA C-acetyltransferase: XB05_01705, XB05_17745; acetyl-CoA acyltransferase: XB05_05470.
  1,4-Dihydroxy-2-naphthoyl-CoA <=> 1,4-Dihydroxy-2-naphthoate. 1,4-Dihydroxy-2-naphthoyl-CoA + H2O <=> 1,4-Dihydroxy-2-naphthoate + CoA (R07262, EC 3.1.2.28). Catalysed by 1,4-dihydroxy-2-naphthoyl-CoA hydrolase: XB05_17665.
  2-Phosphoglycolate <=> Glycolate. 2-Phosphoglycolate + H2O <=> Glycolate + Orthophosphate (R01334, EC 3.1.3.18). Catalysed by phosphoglycolate phosphatase: XB05_11295, XB05_12930, XB05_19840.
  Hydrogen peroxide <=> Oxygen. 2 Hydrogen peroxide <=> Oxygen + 2 H2O (R00009, EC 1.11.1.6). Catalysed by catalase: XB05_00820, XB05_14850, XB05_15055.
  Glyoxylate + L-Glutamate <=> 2-Oxoglutarate + Glycine. Glycine + 2-Oxoglutarate <=> Glyoxylate + L-Glutamate (R00372, EC 2.6.1.-). Catalysed by 2-aminoadipate transaminase: XB05_04415.
  Glycine <=> L-Serine. 5,10-Methylenetetrahydrofolate + Glycine + H2O <=> Tetrahydrofolate + L-Serine (R00945, EC 2.1.2.1). Catalysed by glycine hydroxymethyltransferase: glyA (XB05_05110), glyA (XB05_12385).
  Hydroxypyruvate <=> D-Glycerate. D-Glycerate + NAD+ <=> Hydroxypyruvate + NADH + H+ (R01388, EC 1.1.1.81). Catalysed by glyoxylate/hydroxypyruvate/2-ketogluconate reductase: XB05_08310.
  Hydroxypyruvate <=> D-Glycerate. D-Glycerate + NADP+ <=> Hydroxypyruvate + NADPH + H+ (R01392, EC 1.1.1.79, 1.1.1.81). Catalysed by glyoxylate/hydroxypyruvate/2-ketogluconate reductase: XB05_08310.
  Glycine <=> Ammonia. Glycine + Tetrahydrofolate + NAD+ <=> 5,10-Methylenetetrahydrofolate + Ammonia + CO2 + NADH + H+ (R01221, EC 1.4.1.27). Catalysed by glycine cleavage system P protein (glycine dehydrogenase): XB05_00835; dihydrolipoyl dehydrogenase: XB05_02770, XB05_13100; glycine cleavage system T protein (aminomethyltransferase): gcvT (XB05_09975); glycine cleavage system H protein: XB05_09970.
  Demethylmenaquinol <=> Menaquinol. Demethylmenaquinol + S-Adenosyl-L-methionine <=> Menaquinol + S-Adenosyl-L-homocysteine (R09736, EC 2.1.1.163). Catalysed by demethylmenaquinone methyltransferase / 2-methoxy-6-polyprenyl-1,4-benzoquinol methylase: XB05_20565.
  D-Fructose 6-phosphate <=> D-Mannose 6-phosphate. D-Mannose 6-phosphate <=> D-Fructose 6-phosphate (R00772, EC 5.3.1.8). Catalysed by mannose-1-phosphate guanylyltransferase / mannose-6-phosphate isomerase: cpsB (XB05_12720).
  D-Mannose 6-phosphate <=> D-Mannose 1-phosphate (R01818, EC 5.4.2.8). Catalysed by phosphomannomutase / phosphoglucomutase: XB05_12715, XB05_14520.
  D-Mannose 1-phosphate <=> GDP-mannose. GTP + D-Mannose 1-phosphate <=> Diphosphate + GDP-mannose (R00885, EC 2.7.7.13). Catalysed by mannose-1-phosphate guanylyltransferase / mannose-6-phosphate isomerase: cpsB.
  L-Galactose <=> L-Galactono-1,4-lactone. L-Galactose + NAD+ <=> L-Galactono-1,4-lactone + NADH + H+ (R07675, EC 1.1.1.122). Catalysed by D-threo-aldose 1-dehydrogenase: XB05_15845, XB05_17465.
  Anthraniloyl-CoA <=> 2-Methylquinolin-4-ol. Anthraniloyl-CoA + 2 Malonyl-CoA <=> 2-Methylquinolin-4-ol + 3 CO2 + 3 CoA (R12049, EC 2.3.1.-). Catalysed by acyl carrier protein: XB05_00340, XB05_15570.
  Indoleglycerol phosphate <=> Indole. Indoleglycerol phosphate <=> Indole + D-Glyceraldehyde 3-phosphate (R02340, EC 4.2.1.20). Catalysed by tryptophan synthase alpha chain: XB05_08265; tryptophan synthase beta chain: XB05_08275.
  L-Methionine <=> S-Adenosyl-L-methionine. Orthophosphate + Diphosphate + S-Adenosyl-L-methionine <=> ATP + L-Methionine + H2O (R00177, EC 2.5.1.6). Catalysed by S-adenosylmethionine synthetase: XB05_20990.
  L-Tryptophan <=> 7-Chloro-L-tryptophan. L-Tryptophan + FADH2 + Cl- + Oxygen + H+ <=> 7-Chloro-L-tryptophan + FAD + 2 H2O (R09570, EC 1.14.19.9). Catalysed by tryptophan 7-halogenase: XB05_09710, XB05_15350, XB05_16190.
  Prephenate <=> L-Arogenate. Oxaloacetate + L-Arogenate <=> L-Aspartate + Prephenate (R01731, EC 2.6.1.57). Catalysed by aromatic-amino-acid transaminase: XB05_17200.
  L-Arogenate <=> L-Phenylalanine. L-Arogenate <=> L-Phenylalanine + H2O + CO2 (R00691, EC 4.2.1.51, 4.2.1.91). Catalysed by cyclohexadienyl dehydratase: XB05_20125; chorismate mutase / prephenate dehydratase: XB05_03310.
  O-Acetyl-L-serine + Hydrogen sulfide <=> L-Cysteine. O-Acetyl-L-serine + Hydrogen sulfide <=> L-Cysteine + Acetate (R00897, EC 2.5.1.47). Catalysed by cysteine synthase: XB05_11270, XB05_12960.
  L-Glutamate + L-Cysteine => gamma-L-Glutamyl-L-cysteine. ATP + L-Glutamate + L-Cysteine <=> ADP + Orthophosphate + gamma-L-Glutamyl-L-cysteine (R00894, EC 6.3.2.2). Catalysed by glutamate---cysteine ligase: XB05_12205.
  L-Histidine => Hercynine. L-Histidine + 3 S-Adenosyl-L-methionine + H+ <=> Hercynine + 3 S-Adenosyl-L-homocysteine (R01169, EC 2.1.1.44). Catalysed by L-histidine Nalpha-methyltransferase: XB05_17615.
  trans,trans-Farnesyl diphosphate <=> di-trans,poly-cis-Undecaprenyl diphosphate. trans,trans-Farnesyl diphosphate + 8 Isopentenyl diphosphate <=> di-trans,poly-cis-Undecaprenyl diphosphate + 8 Diphosphate (R06447, EC 2.5.1.31). Catalysed by undecaprenyl diphosphate synthase: XB05_02075.
  trans,trans-Farnesyl diphosphate <=> all-trans-Octaprenyl diphosphate. trans,trans-Farnesyl diphosphate + 5 Isopentenyl diphosphate <=> all-trans-Octaprenyl diphosphate + 5 Diphosphate (R09248, EC 2.5.1.90). Catalysed by octaprenyl-diphosphate synthase: XB05_09275.
  Acyl-carrier protein + Malonyl-CoA <=> Malonyl-[acyl-carrier protein]. Malonyl-CoA + Acyl-carrier protein <=> CoA + Malonyl-[acyl-carrier protein] (R01626, EC 2.3.1.39). Catalysed by [acyl-carrier-protein] S-malonyltransferase: XB05_00330, XB05_19825.
  Acetyl-CoA <=> Malonyl-CoA. ATP + Acetyl-CoA + HCO3- <=> ADP + Orthophosphate + Malonyl-CoA (R00742, EC 6.4.1.2). Catalysed by acetyl-CoA carboxylase, biotin carboxylase subunit: XB05_19650; acetyl-CoA carboxylase carboxyl transferase subunit alpha: XB05_02015; acetyl-CoA carboxylase carboxyl transferase subunit beta: XB05_08260; acetyl-CoA carboxylase biotin carboxyl carrier protein: XB05_19660.
  Acetaldehyde <=> Acetate. Acetaldehyde + NAD+ + H2O <=> Acetate + NADH + H+ (R00710, EC 1.2.1.3). Catalysed by aldehyde dehydrogenase (NAD+): XB05_21260.
  Acetate <=> Acetyl-CoA. ATP + Acetate + CoA <=> AMP + Diphosphate + Acetyl-CoA (R00235, EC 6.2.1.1). Catalysed by acetyl-CoA synthetase: XB05_15810.
  Propanoyl-CoA + Acetyl-CoA <=> 2-Methylacetoacetyl-CoA. Propanoyl-CoA + Acetyl-CoA <=> CoA + 2-Methylacetoacetyl-CoA (R00927, EC 2.3.1.16). Catalysed by acetyl-CoA acyltransferase: XB05_05470.
  cis-beta-D-Glucosyl-2-hydroxycinnamate <=> cis-2-Hydroxycinnamate. cis-beta-D-Glucosyl-2-hydroxycinnamate + H2O <=> cis-2-Hydroxycinnamate + D-Glucose (R04998, EC 3.2.1.21). Catalysed by beta-glucosidase: XB05_00655, XB05_02240, XB05_04020, XB05_08645, XB05_10050, XB05_14305, XB05_16045.
  Acetaldehyde <=> Acetate. Acetaldehyde + NADP+ + H2O <=> Acetate + NADPH + H+ (R00711, EC 1.2.1.-). Catalysed by aldehyde dehydrogenase: XB05_17220.
  Malonyl-CoA <=> Dodecanoyl-[acyl-carrier protein]. Malonyl-CoA + Acetyl-CoA <=> Dodecanoyl-[acyl-carrier protein] (R11671). Catalysed by 3-oxoacyl-[acyl-carrier protein] reductase: fabG (XB05_00335), XB05_00670, fabG (XB05_15525), XB05_18550; [acyl-carrier-protein] S-malonyltransferase: XB05_00330, XB05_19825.
  Pyruvate <=> Phosphoenolpyruvate. ATP + Pyruvate + H2O <=> AMP + Phosphoenolpyruvate + Orthophosphate (R00199, EC 2.7.9.2). Catalysed by pyruvate, water dikinase: XB05_06150.
  Pyruvate <=> Phosphoenolpyruvate. ATP + Pyruvate <=> ADP + Phosphoenolpyruvate (R00200, EC 2.7.1.40). Catalysed by pyruvate kinase: XB05_11290.
  Pyruvate <=> Acetyl-CoA. Pyruvate + CoA + NAD+ <=> Acetyl-CoA + CO2 + NADH + H+ (R00209, EC 1.2.1.104). Catalysed by pyruvate dehydrogenase E1 component: aceE (XB05_19875); dihydrolipoyl dehydrogenase: XB05_02770, XB05_13100; pyruvate dehydrogenase E2 component (dihydrolipoyllysine-residue acetyltransferase): XB05_13110.
  Feruloyl-CoA <=> 4-Hydroxy-3-methoxyphenyl-beta-hydroxypropanoyl-CoA. Feruloyl-CoA + H2O <=> 4-Hydroxy-3-methoxyphenyl-beta-hydroxypropanoyl-CoA (R05772, EC 4.1.2.61). Catalysed by feruloyl-CoA hydratase/lyase: XB05_21265.
  4-Hydroxy-3-methoxyphenyl-beta-hydroxypropanoyl-CoA <=> 4-Hydroxy-3-methoxy-benzaldehyde. 4-Hydroxy-3-methoxyphenyl-beta-hydroxypropanoyl-CoA <=> 4-Hydroxy-3-methoxy-benzaldehyde + Acetyl-CoA (R05773, EC 4.1.2.61). Catalysed by feruloyl-CoA hydratase/lyase: XB05_21265.
  Sinapyl alcohol <=> Syringyl lignin (R03919, EC 1.11.1.21). Catalysed by catalase-peroxidase: XB05_01285.
  Dopamine <=> 3,4-Dihydroxyphenylacetaldehyde. Dopamine + H2O + Oxygen <=> 3,4-Dihydroxyphenylacetaldehyde + Ammonia + Hydrogen peroxide (R04300, EC 1.4.3.4). Catalysed by monoamine oxidase: XB05_11760.
  L-Tyrosine <=> 3-(4-Hydroxyphenyl)pyruvate. L-Tyrosine + 2-Oxoglutarate <=> 3-(4-Hydroxyphenyl)pyruvate + L-Glutamate (R00734, EC 2.6.1.57, 2.6.1.9). Catalysed by histidinol-phosphate aminotransferase: XB05_03195, XB05_04275, XB05_11745; aromatic-amino-acid transaminase: XB05_17200.
  Coniferyl alcohol <=> Guaiacyl lignin (R02596, EC 1.11.1.21). Catalysed by catalase-peroxidase: XB05_01285.
  4-Coumaryl alcohol <=> p-Hydroxyphenyl lignin (R04007, EC 1.11.1.21). Catalysed by catalase-peroxidase: XB05_01285.
  Dimethylallyl diphosphate <=> tRNA containing 6-isopentenyladenosine. Dimethylallyl diphosphate + tRNA adenine <=> Diphosphate + tRNA containing 6-isopentenyladenosine (R01122, EC 2.5.1.75). Catalysed by tRNA dimethylallyltransferase: XB05_03725.
  Dimethylallyl diphosphate <=> 1-Hydroxy-2-methyl-2-butenyl 4-diphosphate. Dimethylallyl diphosphate + 2 Oxidized ferredoxin + H2O <=> 1-Hydroxy-2-methyl-2-butenyl 4-diphosphate + 2 Reduced ferredoxin + 2 H+ (R08210, EC 1.17.7.4). Catalysed by 4-hydroxy-3-methylbut-2-en-1-yl diphosphate reductase: ispH.
  Menaquinone <=> Menaquinol. Menaquinone + H+ + NADH <=> Menaquinol + NAD+ (R02964, EC 1.6.5.2). Catalysed by NAD(P)H dehydrogenase (quinone): XB05_13340, XB05_21520; NAD(P)H dehydrogenase (quinone): XB05_18225.
  2,3-Dihydroxybenzoate <=> Enterochelin. 6 ATP + 3 2,3-Dihydroxybenzoate + 3 L-Serine <=> Enterochelin + 6 AMP + 6 Diphosphate (R07644, EC 6.3.2.14). Catalysed by L-serine---[L-seryl-carrier protein] ligase: XB05_14570.
  Phylloquinol <=> Phylloquinone. Phylloquinone + NADH + H+ <=> Phylloquinol + NAD+ (R03816, EC 1.6.5.2). Catalysed by NAD(P)H dehydrogenase (quinone): XB05_13340, XB05_21520; NAD(P)H dehydrogenase (quinone): XB05_18225.
  Diacetyl <=> (S)-Acetoin. Diacetyl + NADH + H+ <=> (S)-Acetoin + NAD+ (R09078, EC 1.1.1.304). Catalysed by meso-butanediol dehydrogenase / (S,S)-butanediol dehydrogenase / diacetyl reductase: XB05_19260.
  L-Valine <=> 3-Methyl-2-oxobutanoic acid. L-Valine + Pyruvate <=> 3-Methyl-2-oxobutanoic acid + L-Alanine (R01215, EC 2.6.1.66). Catalysed by alanine-synthesizing transaminase: XB05_12120.
  L-Valine <=> 3-Methyl-2-oxobutanoic acid. L-Valine + H2O + NAD+ <=> 3-Methyl-2-oxobutanoic acid + Ammonia + NADH + H+ (R01434, EC 1.4.1.9). Catalysed by leucine dehydrogenase: XB05_01715.
  L-Isoleucine <=> (S)-3-Methyl-2-oxopentanoic acid. L-Isoleucine + NAD+ + H2O <=> (S)-3-Methyl-2-oxopentanoic acid + Ammonia + NADH + H+ (R02196, EC 1.4.1.9). Catalysed by leucine dehydrogenase: XB05_01715.
  2-Oxoglutarate <=> Succinyl-CoA. 2-Oxoglutarate + CoA + NAD+ <=> Succinyl-CoA + CO2 + NADH + H+ (R08549, EC 1.2.1.105). Catalysed by 2-oxoglutarate dehydrogenase E1 component: sucA (XB05_02780); dihydrolipoyl dehydrogenase: XB05_02770, XB05_13100; 2-oxoglutarate dehydrogenase E2 component (dihydrolipoamide succinyltransferase): XB05_02775.
  L-Glutamate <=> 2-Oxoglutarate. 2 L-Glutamate + NADP+ <=> L-Glutamine + 2-Oxoglutarate + NADPH + H+ (R00114, EC 1.4.1.13). Catalysed by glutamate synthase (NADPH) large chain: gltB (XB05_16885); glutamate synthase (NADPH) small chain: XB05_16880.
  L-Glutamate <=> L-Glutamyl 5-phosphate. ATP + L-Glutamate <=> ADP + L-Glutamyl 5-phosphate (R00239, EC 2.7.2.11). Catalysed by glutamate 5-kinase: XB05_06790.
  L-Glutamate <=> N-Acetyl-L-glutamate. Acetyl-CoA + L-Glutamate <=> CoA + N-Acetyl-L-glutamate (R00259, EC 2.3.1.1). Catalysed by bifunctional N-acetylglutamate synthase/kinase: XB05_06820.
  N-Acetyl-L-glutamate <=> N-Acetyl-L-glutamate 5-phosphate. ATP + N-Acetyl-L-glutamate <=> ADP + N-Acetyl-L-glutamate 5-phosphate (R02649, EC 2.7.2.8). Catalysed by bifunctional N-acetylglutamate synthase/kinase: XB05_06820.
  Uroporphyrinogen I <=> Coproporphyrinogen I. Uroporphyrinogen I <=> Coproporphyrinogen I + 4 CO2 (R04972, EC 4.1.1.37). Catalysed by uroporphyrinogen decarboxylase: hemE.
  Heme <=> Heme O. Heme + H2O + trans,trans-Farnesyl diphosphate <=> Heme O + Diphosphate (R07411, EC 2.5.1.141). Catalysed by heme o synthase: XB05_14355.
  Heme O <=> Heme A. Heme O + H2O + 2 Acceptor <=> Heme A + 2 Reduced acceptor (R07412, EC 1.17.99.9). Catalysed by heme a synthase: XB05_14360.
  3-Phospho-D-glycerate <=> 3-Phospho-D-glyceroyl phosphate. ATP + 3-Phospho-D-glycerate <=> ADP + 3-Phospho-D-glyceroyl phosphate (R01512, EC 2.7.2.3). Catalysed by phosphoglycerate kinase: XB05_11300.
  3-Phospho-D-glycerate <=> 3-Phosphonooxypyruvate. 3-Phospho-D-glycerate + NAD+ <=> 3-Phosphonooxypyruvate + NADH + H+ (R01513, EC 1.1.1.95). Catalysed by D-3-phosphoglycerate dehydrogenase / 2-oxoglutarate reductase: XB05_04350, XB05_16825.
  L-Serine <=> Pyruvate. L-Serine <=> Pyruvate + Ammonia (R00220, EC 4.3.1.17, 4.3.1.19). Catalysed by L-serine dehydratase: XB05_09855; threonine dehydratase: XB05_11915, XB05_18525.
  O-Phospho-L-serine <=> 3-Phosphonooxypyruvate. O-Phospho-L-serine + 2-Oxoglutarate <=> 3-Phosphonooxypyruvate + L-Glutamate (R04173, EC 2.6.1.52). Catalysed by phosphoserine aminotransferase: XB05_03305.
  L-Serine <=> L-Cysteine. L-Serine + Hydrogen sulfide <=> L-Cysteine + H2O (R00891, EC 4.2.1.22). Catalysed by cystathionine beta-synthase: XB05_12845.
  L-Serine <=> L-Cystathionine. L-Serine + L-Homocysteine <=> L-Cystathionine + H2O (R01290, EC 4.2.1.22). Catalysed by cystathionine beta-synthase: XB05_12845.
  L-Cystathionine <=> L-Cysteine. L-Cystathionine + H2O <=> L-Cysteine + Ammonia + 2-Oxobutanoate (R01001, EC 4.4.1.1). Catalysed by cystathionine gamma-lyase: XB05_12840.
  L-Homocysteine <=> L-Methionine. 5-Methyltetrahydrofolate + L-Homocysteine <=> Tetrahydrofolate + L-Methionine (R00946, EC 2.1.1.13). Catalysed by 5-methyltetrahydrofolate--homocysteine methyltransferase: XB05_02905, XB05_02910.
  2-(2'-Methylthio)ethylmalic acid <=> 3-(2'-Methylthio)ethylmalic acid (R08620, EC 4.2.1.170). Catalysed by 3-isopropylmalate/(R)-2-methylmalate dehydratase large subunit: XB05_11935.
  2-Oxo-5-methylthiopentanoic acid <=> Homomethionine. 2-Oxo-5-methylthiopentanoic acid + L-Amino acid <=> Homomethionine + 2-Oxo acid (R08622, EC 2.6.1.-). Catalysed by branched-chain amino acid aminotransferase: XB05_21485.
  L-Homocysteine <=> L-Methionine. 5-Methyltetrahydropteroyltri-L-glutamate + L-Homocysteine <=> Tetrahydropteroyltri-L-glutamate + L-Methionine (R04405, EC 2.1.1.14). Catalysed by 5-methyltetrahydropteroyltriglutamate--homocysteine methyltransferase: XB05_18215.
  L-Homocysteine <=> L-Methionine. S-Methyl-L-methionine + L-Homocysteine <=> 2 L-Methionine (R11063, EC 2.1.1.10). Catalysed by homocysteine S-methyltransferase: XB05_01945.
  D-Glycerate <=> 2-Phospho-D-glycerate. D-Glycerate + ATP <=> 2-Phospho-D-glycerate + ADP (R08572, EC 2.7.1.165). Catalysed by glycerate 2-kinase: XB05_16650.
  2-Phospho-D-glycerate <=> Phosphoenolpyruvate. 2-Phospho-D-glycerate <=> Phosphoenolpyruvate + H2O (R00658, EC 4.2.1.11). Catalysed by enolase 1/2/3: eno (XB05_03650).
  2-Phospho-D-glycerate <=> 3-Phospho-D-glycerate (R01518, EC 5.4.2.11). Catalysed by 2,3-bisphosphoglycerate-dependent phosphoglycerate mutase: gpmA (XB05_09170).
  Ammonia <=> L-Glutamine. L-Glutamine + H2O <=> L-Glutamate + Ammonia (R00256, EC 6.3.5.5). Catalysed by carbamoyl-phosphate synthase large subunit: carB; carbamoyl-phosphate synthase small subunit: XB05_04435.
  L-Proline <=> (S)-1-Pyrroline-5-carboxylate. L-Proline + NAD+ <=> (S)-1-Pyrroline-5-carboxylate + NADH + H+ (R01248, EC 1.5.1.2). Catalysed by pyrroline-5-carboxylate reductase: XB05_09370.
  L-Proline <=> (S)-1-Pyrroline-5-carboxylate. L-Proline + NADP+ <=> (S)-1-Pyrroline-5-carboxylate + NADPH + H+ (R01251, EC 1.5.1.2). Catalysed by pyrroline-5-carboxylate reductase: XB05_09370.
  L-Proline <=> (S)-1-Pyrroline-5-carboxylate. L-Proline + Quinone <=> (S)-1-Pyrroline-5-carboxylate + Hydroquinone (R01253, EC 1.5.5.2). Catalysed by RHH-type transcriptional regulator, proline utilization regulon repressor / proline dehydrogenase / delta 1-pyrroline-5-carboxylate dehydrogenase: XB05_14410.
  ATP + Glycerol <=> ADP + sn-Glycerol 3-phosphate (R00847, EC 2.7.1.30). Catalysed by glycerol kinase: glpK (XB05_18415).
  Links 1-Acylglycerol and Glycerol. 1-Acylglycerol + H2O <=> Glycerol + Fatty acid (R01351, EC 3.1.1.23). Catalysed by acylglycerol lipase: XB05_19005.
  Links D-Glyceraldehyde and D-Glycerate. D-Glyceraldehyde + NAD+ + H2O <=> D-Glycerate + NADH + H+ (R01752, EC 1.2.1.3). Catalysed by aldehyde dehydrogenase (NAD+): XB05_21260.
  CDP-diacylglycerol <=> Phosphatidylserine. CDP-diacylglycerol + L-Serine <=> CMP + Phosphatidylserine (R01800, EC 2.7.8.8). Catalysed by CDP-diacylglycerol---serine O-phosphatidyltransferase: XB05_06125, XB05_12645.
  Phosphatidylserine <=> Phosphatidylethanolamine. Phosphatidylserine <=> Phosphatidylethanolamine + CO2 (R02055, EC 4.1.1.65). Catalysed by phosphatidylserine decarboxylase: XB05_08335.
  Phosphatidate <=> CDP-diacylglycerol. CTP + Phosphatidate <=> Diphosphate + CDP-diacylglycerol (R01799, EC 2.7.7.41). Catalysed by phosphatidate cytidylyltransferase: XB05_02070.
  Phosphatidate <=> 1-Acyl-sn-glycerol 3-phosphate. Phosphatidate + CoA <=> 1-Acyl-sn-glycerol 3-phosphate + Acyl-CoA (R02241, EC 2.3.1.51). Catalysed by 1-acyl-sn-glycerol-3-phosphate acyltransferase: XB05_15560.
  Phosphatidylcholine <=> 1,2-Diacyl-sn-glycerol. Phosphatidylcholine + H2O <=> 1,2-Diacyl-sn-glycerol + Choline phosphate (R01312, EC 3.1.4.3). Catalysed by phospholipase C: XB05_10510, XB05_21955.
  1,2-Diacyl-sn-glycerol <=> Phosphatidate. ATP + 1,2-Diacyl-sn-glycerol <=> ADP + Phosphatidate (R02240, EC 2.7.1.107). Catalysed by diacylglycerol kinase (ATP): XB05_21120.
  Phosphatidylcholine <=> (9Z,12Z,15Z)-Octadecatrienoic acid. Phosphatidylcholine + H2O <=> 1-Acyl-sn-glycero-3-phosphocholine + (9Z,12Z,15Z)-Octadecatrienoic acid (R07859, EC 3.1.1.4). Catalysed by phospholipase A1/A2: XB05_02320.
  Phosphatidylcholine <=> (9Z,12Z,15Z)-Octadecatrienoic acid. Phosphatidylcholine + H2O <=> 2-Acyl-sn-glycero-3-phosphocholine + (9Z,12Z,15Z)-Octadecatrienoic acid (R07860, EC 3.1.1.32). Catalysed by phospholipase A1/A2: XB05_02320.
  Phosphatidylethanolamine <=> 1,2-Diacyl-sn-glycerol. Phosphatidylethanolamine + H2O <=> 1,2-Diacyl-sn-glycerol + Ethanolamine phosphate (R02052, EC 3.1.4.3). Catalysed by phospholipase C: XB05_10510, XB05_21955.
  ADP <=> ATP. ATP + NDP <=> ADP + Nucleoside triphosphate (R00331, EC 2.7.4.6). Catalysed by nucleoside-diphosphate kinase: XB05_05485.
  L-Glutamate 5-semialdehyde <=> L-Glutamyl 5-phosphate. L-Glutamate 5-semialdehyde + Orthophosphate + NADP+ <=> L-Glutamyl 5-phosphate + NADPH + H+ (R03313, EC 1.2.1.41). Catalysed by glutamate-5-semialdehyde dehydrogenase: XB05_06785.
  N-Acetyl-L-glutamate 5-semialdehyde <=> N-Acetyl-L-glutamate 5-phosphate. N-Acetyl-L-glutamate 5-semialdehyde + Orthophosphate + NADP+ <=> N-Acetyl-L-glutamate 5-phosphate + NADPH + H+ (R03443, EC 1.2.1.38). Catalysed by N-acetyl-gamma-glutamyl-phosphate reductase: XB05_06810.
  S-Adenosylmethioninamine + Putrescine <=> Spermidine. S-Adenosylmethioninamine + Putrescine <=> 5'-Methylthioadenosine + Spermidine (R01920, EC 2.5.1.16). Catalysed by spermidine synthase: XB05_03095, XB05_14580.
  sn-Glycerol 3-phosphate <=> Glycerone phosphate. sn-Glycerol 3-phosphate + NAD+ <=> Glycerone phosphate + NADH + H+ (R00842, EC 1.1.1.94). Catalysed by glycerol-3-phosphate dehydrogenase (NAD(P)+): XB05_17795.
  sn-Glycerol 3-phosphate <=> Glycerone phosphate. sn-Glycerol 3-phosphate + NADP+ <=> Glycerone phosphate + NADPH + H+ (R00844, EC 1.1.1.94). Catalysed by glycerol-3-phosphate dehydrogenase (NAD(P)+): XB05_17795.

The pathway described above: Biosynthesis of secondary metabolites - Xanthomonas arboricola
KEGG pathway xar01110
